Metabolic pathways - Cellvibrio sp. KY-YJ-3 (part 1 of 7)
KEGG pathway cek01100
Organism: Cellvibrio sp. KY-YJ-3 (Prokaryotes > Bacteria > other Gammaproteobacteria > Cellvibrio)
The steps and any description are KEGG's general ones. This genome's genes are matched to them by orthology.
Class: Pathway map

Fatty acid biosynthesis, elongation (module M00083, complete in this genome)
Step 1: Acetyl-[acyl-carrier protein] + Malonyl-[acyl-carrier protein] <=> Acetoacetyl-[acp]. Acetyl-[acyl-carrier protein] + Malonyl-[acyl-carrier protein] <=> Acetoacetyl-[acp] + CO2 + Acyl-carrier protein (R04355, EC 2.3.1.179, 2.3.1.41). Catalysed by 3-oxoacyl-[acyl-carrier-protein] synthase I: D0B88_00655, D0B88_01335, D0B88_05920; 3-oxoacyl-[acyl-carrier-protein] synthase II: D0B88_05980, fabF (D0B88_08880), fabF (D0B88_12320).
Step 2: Acetoacetyl-[acp] <=> (3R)-3-Hydroxybutanoyl-[acyl-carrier protein]. (3R)-3-Hydroxybutanoyl-[acyl-carrier protein] + NADP+ <=> Acetoacetyl-[acp] + NADPH + H+ (R04533, EC 1.1.1.100). Catalysed by 3-oxoacyl-[acyl-carrier protein] reductase: fabG (D0B88_05975), fabG (D0B88_12310).
Step 3: (3R)-3-Hydroxybutanoyl-[acyl-carrier protein] <=> But-2-enoyl-[acyl-carrier protein]. (3R)-3-Hydroxybutanoyl-[acyl-carrier protein] <=> But-2-enoyl-[acyl-carrier protein] + H2O (R04428, EC 4.2.1.59). Catalysed by 3-hydroxyacyl-[acyl-carrier protein] dehydratase / trans-2-decenoyl-[acyl-carrier protein] isomerase: fabA (D0B88_00650); 3-hydroxyacyl-[acyl-carrier-protein] dehydratase: fabZ (D0B88_09840).
Step 4: But-2-enoyl-[acyl-carrier protein] <=> Butyryl-[acp]. Butyryl-[acp] + NAD+ <=> But-2-enoyl-[acyl-carrier protein] + NADH + H+ (R04429, EC 1.3.1.9). Catalysed by enoyl-[acyl-carrier protein] reductase / trans-2-enoyl-CoA reductase (NAD+): D0B88_15950.
Step 5: Butyryl-[acp] + Malonyl-[acyl-carrier protein] <=> 3-Oxohexanoyl-[acp]. Butyryl-[acp] + Malonyl-[acyl-carrier protein] <=> 3-Oxohexanoyl-[acp] + CO2 + Acyl-carrier protein (R04952, EC 2.3.1.179, 2.3.1.41). Catalysed by 3-oxoacyl-[acyl-carrier-protein] synthase I: D0B88_00655, D0B88_01335, D0B88_05920; 3-oxoacyl-[acyl-carrier-protein] synthase II: D0B88_05980, fabF.
Step 6: 3-Oxohexanoyl-[acp] <=> (3R)-3-Hydroxyhexanoyl-[acyl-carrier protein]. (3R)-3-Hydroxyhexanoyl-[acyl-carrier protein] + NADP+ <=> 3-Oxohexanoyl-[acp] + NADPH + H+ (R04953, EC 1.1.1.100). Catalysed by 3-oxoacyl-[acyl-carrier protein] reductase: fabG.
Step 7: (3R)-3-Hydroxyhexanoyl-[acyl-carrier protein] <=> trans-Hex-2-enoyl-[acp]. (3R)-3-Hydroxyhexanoyl-[acyl-carrier protein] <=> trans-Hex-2-enoyl-[acp] + H2O (R04954, EC 4.2.1.59). Catalysed by 3-hydroxyacyl-[acyl-carrier protein] dehydratase / trans-2-decenoyl-[acyl-carrier protein] isomerase: fabA; 3-hydroxyacyl-[acyl-carrier-protein] dehydratase: fabZ.
Step 8: trans-Hex-2-enoyl-[acp] <=> Hexanoyl-[acp]. Hexanoyl-[acp] + NAD+ <=> trans-Hex-2-enoyl-[acp] + NADH + H+ (R04955, EC 1.3.1.9). Catalysed by enoyl-[acyl-carrier protein] reductase / trans-2-enoyl-CoA reductase (NAD+): D0B88_15950.
Step 9: Hexanoyl-[acp] + Malonyl-[acyl-carrier protein] <=> 3-Oxooctanoyl-[acp]. Hexanoyl-[acp] + Malonyl-[acyl-carrier protein] <=> 3-Oxooctanoyl-[acp] + CO2 + Acyl-carrier protein (R04957, EC 2.3.1.179, 2.3.1.41). Catalysed by 3-oxoacyl-[acyl-carrier-protein] synthase I: D0B88_00655, D0B88_01335, D0B88_05920; 3-oxoacyl-[acyl-carrier-protein] synthase II: D0B88_05980, fabF.
Step 10: 3-Oxooctanoyl-[acp] <=> (3R)-3-Hydroxyoctanoyl-[acyl-carrier protein]. (3R)-3-Hydroxyoctanoyl-[acyl-carrier protein] + NADP+ <=> 3-Oxooctanoyl-[acp] + NADPH + H+ (R04536, EC 1.1.1.100). Catalysed by 3-oxoacyl-[acyl-carrier protein] reductase: fabG.
Step 11: (3R)-3-Hydroxyoctanoyl-[acyl-carrier protein] <=> trans-Oct-2-enoyl-[acp]. (3R)-3-Hydroxyoctanoyl-[acyl-carrier protein] <=> trans-Oct-2-enoyl-[acp] + H2O (R04537, EC 4.2.1.59). Catalysed by 3-hydroxyacyl-[acyl-carrier protein] dehydratase / trans-2-decenoyl-[acyl-carrier protein] isomerase: fabA; 3-hydroxyacyl-[acyl-carrier-protein] dehydratase: fabZ.
Step 12: trans-Oct-2-enoyl-[acp] <=> Octanoyl-[acp]. Octanoyl-[acp] + NAD+ <=> trans-Oct-2-enoyl-[acp] + NADH + H+ (R04958, EC 1.3.1.9). Catalysed by enoyl-[acyl-carrier protein] reductase / trans-2-enoyl-CoA reductase (NAD+): D0B88_15950.
Step 13: Octanoyl-[acp] + Malonyl-[acyl-carrier protein] <=> 3-Oxodecanoyl-[acp]. Octanoyl-[acp] + Malonyl-[acyl-carrier protein] <=> 3-Oxodecanoyl-[acp] + CO2 + Acyl-carrier protein (R04960, EC 2.3.1.179, 2.3.1.41). Catalysed by 3-oxoacyl-[acyl-carrier-protein] synthase I: D0B88_00655, D0B88_01335, D0B88_05920; 3-oxoacyl-[acyl-carrier-protein] synthase II: D0B88_05980, fabF.
Step 14: 3-Oxodecanoyl-[acp] <=> (3R)-3-Hydroxydecanoyl-[acyl-carrier protein]. (3R)-3-Hydroxydecanoyl-[acyl-carrier protein] + NADP+ <=> 3-Oxodecanoyl-[acp] + NADPH (R04534, EC 1.1.1.100). Catalysed by 3-oxoacyl-[acyl-carrier protein] reductase: fabG.
Step 15: (3R)-3-Hydroxydecanoyl-[acyl-carrier protein] <=> trans-Dec-2-enoyl-[acp]. (3R)-3-Hydroxydecanoyl-[acyl-carrier protein] <=> trans-Dec-2-enoyl-[acp] + H2O (R04535, EC 4.2.1.59). Catalysed by 3-hydroxyacyl-[acyl-carrier protein] dehydratase / trans-2-decenoyl-[acyl-carrier protein] isomerase: fabA; 3-hydroxyacyl-[acyl-carrier-protein] dehydratase: fabZ.
Step 16: trans-Dec-2-enoyl-[acp] <=> Decanoyl-[acp]. Decanoyl-[acp] + NAD+ <=> trans-Dec-2-enoyl-[acp] + NADH + H+ (R04961, EC 1.3.1.9). Catalysed by enoyl-[acyl-carrier protein] reductase / trans-2-enoyl-CoA reductase (NAD+): D0B88_15950.
Step 17: Decanoyl-[acp] + Malonyl-[acyl-carrier protein] <=> 3-Oxododecanoyl-[acp]. Decanoyl-[acp] + Malonyl-[acyl-carrier protein] <=> 3-Oxododecanoyl-[acp] + CO2 + Acyl-carrier protein (R04963, EC 2.3.1.179, 2.3.1.41). Catalysed by 3-oxoacyl-[acyl-carrier-protein] synthase I: D0B88_00655, D0B88_01335, D0B88_05920; 3-oxoacyl-[acyl-carrier-protein] synthase II: D0B88_05980, fabF.
Step 18: 3-Oxododecanoyl-[acp] <=> (3R)-3-Hydroxydodecanoyl-[acyl-carrier protein]. (3R)-3-Hydroxydodecanoyl-[acyl-carrier protein] + NADP+ <=> 3-Oxododecanoyl-[acp] + NADPH + H+ (R04964, EC 1.1.1.100). Catalysed by 3-oxoacyl-[acyl-carrier protein] reductase: fabG.
Step 19: (3R)-3-Hydroxydodecanoyl-[acyl-carrier protein] <=> trans-Dodec-2-enoyl-[acp]. (3R)-3-Hydroxydodecanoyl-[acyl-carrier protein] <=> trans-Dodec-2-enoyl-[acp] + H2O (R04965, EC 4.2.1.59). Catalysed by 3-hydroxyacyl-[acyl-carrier protein] dehydratase / trans-2-decenoyl-[acyl-carrier protein] isomerase: fabA; 3-hydroxyacyl-[acyl-carrier-protein] dehydratase: fabZ.
Step 20: trans-Dodec-2-enoyl-[acp] <=> Dodecanoyl-[acyl-carrier protein]. Dodecanoyl-[acyl-carrier protein] + NAD+ <=> trans-Dodec-2-enoyl-[acp] + NADH + H+ (R04724, EC 1.3.1.9). Catalysed by enoyl-[acyl-carrier protein] reductase / trans-2-enoyl-CoA reductase (NAD+): D0B88_15950.
Step 21: Dodecanoyl-[acyl-carrier protein] + Malonyl-[acyl-carrier protein] <=> 3-Oxotetradecanoyl-[acp]. Dodecanoyl-[acyl-carrier protein] + Malonyl-[acyl-carrier protein] <=> 3-Oxotetradecanoyl-[acp] + CO2 + Acyl-carrier protein (R04726, EC 2.3.1.179, 2.3.1.41). Catalysed by 3-oxoacyl-[acyl-carrier-protein] synthase I: D0B88_00655, D0B88_01335, D0B88_05920; 3-oxoacyl-[acyl-carrier-protein] synthase II: D0B88_05980, fabF.
Step 22: 3-Oxotetradecanoyl-[acp] <=> (3R)-3-Hydroxytetradecanoyl-[acyl-carrier protein]. (3R)-3-Hydroxytetradecanoyl-[acyl-carrier protein] + NADP+ <=> 3-Oxotetradecanoyl-[acp] + NADPH + H+ (R04566, EC 1.1.1.100). Catalysed by 3-oxoacyl-[acyl-carrier protein] reductase: fabG.
Step 23: (3R)-3-Hydroxytetradecanoyl-[acyl-carrier protein] <=> trans-Tetradec-2-enoyl-[acp]. (3R)-3-Hydroxytetradecanoyl-[acyl-carrier protein] <=> trans-Tetradec-2-enoyl-[acp] + H2O (R04568, EC 4.2.1.59). Catalysed by 3-hydroxyacyl-[acyl-carrier protein] dehydratase / trans-2-decenoyl-[acyl-carrier protein] isomerase: fabA; 3-hydroxyacyl-[acyl-carrier-protein] dehydratase: fabZ.
Step 24: trans-Tetradec-2-enoyl-[acp] <=> Tetradecanoyl-[acp]. Tetradecanoyl-[acp] + NAD+ <=> trans-Tetradec-2-enoyl-[acp] + NADH + H+ (R04966, EC 1.3.1.9). Catalysed by enoyl-[acyl-carrier protein] reductase / trans-2-enoyl-CoA reductase (NAD+): D0B88_15950.
Step 25: Tetradecanoyl-[acp] + Malonyl-[acyl-carrier protein] <=> 3-Oxohexadecanoyl-[acp]. Tetradecanoyl-[acp] + Malonyl-[acyl-carrier protein] <=> 3-Oxohexadecanoyl-[acp] + CO2 + Acyl-carrier protein (R04968, EC 2.3.1.179, 2.3.1.41). Catalysed by 3-oxoacyl-[acyl-carrier-protein] synthase I: D0B88_00655, D0B88_01335, D0B88_05920; 3-oxoacyl-[acyl-carrier-protein] synthase II: D0B88_05980, fabF.
Step 26: 3-Oxohexadecanoyl-[acp] <=> (3R)-3-Hydroxypalmitoyl-[acyl-carrier protein]. (3R)-3-Hydroxypalmitoyl-[acyl-carrier protein] + NADP+ <=> 3-Oxohexadecanoyl-[acp] + NADPH + H+ (R04543, EC 1.1.1.100). Catalysed by 3-oxoacyl-[acyl-carrier protein] reductase: fabG.
Step 27: (3R)-3-Hydroxypalmitoyl-[acyl-carrier protein] <=> trans-Hexadec-2-enoyl-[acp]. (3R)-3-Hydroxypalmitoyl-[acyl-carrier protein] <=> trans-Hexadec-2-enoyl-[acp] + H2O (R04544, EC 4.2.1.59). Catalysed by 3-hydroxyacyl-[acyl-carrier protein] dehydratase / trans-2-decenoyl-[acyl-carrier protein] isomerase: fabA; 3-hydroxyacyl-[acyl-carrier-protein] dehydratase: fabZ.
Step 28: trans-Hexadec-2-enoyl-[acp] <=> Hexadecanoyl-[acp]. Hexadecanoyl-[acp] + NAD+ <=> trans-Hexadec-2-enoyl-[acp] + NADH + H+ (R04969, EC 1.3.1.9). Catalysed by enoyl-[acyl-carrier protein] reductase / trans-2-enoyl-CoA reductase (NAD+): D0B88_15950.

beta-Oxidation (module M00087, complete in this genome)
Step 1: Palmitoyl-CoA <=> trans-Hexadec-2-enoyl-CoA. Palmitoyl-CoA + FAD <=> trans-Hexadec-2-enoyl-CoA + FADH2 (R01279, EC 1.3.99.-). Catalysed by acyl-CoA dehydrogenase: D0B88_03060.
Step 2: trans-Hexadec-2-enoyl-CoA <=> (S)-3-Hydroxyhexadecanoyl-CoA. (S)-3-Hydroxyhexadecanoyl-CoA <=> trans-Hexadec-2-enoyl-CoA + H2O (R04738, EC 4.2.1.17). Catalysed by 3-hydroxyacyl-CoA dehydrogenase / enoyl-CoA hydratase / 3-hydroxybutyryl-CoA epimerase / enoyl-CoA isomerase: fadB (D0B88_12395).
Step 3: (S)-3-Hydroxyhexadecanoyl-CoA <=> 3-Oxopalmitoyl-CoA. (S)-3-Hydroxyhexadecanoyl-CoA + NAD+ <=> 3-Oxopalmitoyl-CoA + NADH + H+ (R04737, EC 1.1.1.35). Catalysed by 3-hydroxyacyl-CoA dehydrogenase / enoyl-CoA hydratase / 3-hydroxybutyryl-CoA epimerase / enoyl-CoA isomerase: fadB.
Step 4: 3-Oxopalmitoyl-CoA <=> Tetradecanoyl-CoA + Acetyl-CoA. Tetradecanoyl-CoA + Acetyl-CoA <=> CoA + 3-Oxopalmitoyl-CoA (R03991, EC 2.3.1.16). Catalysed by acetyl-CoA acyltransferase: fadA (D0B88_12400).
Step 5: Tetradecanoyl-CoA <=> trans-Tetradec-2-enoyl-CoA. Tetradecanoyl-CoA + FAD <=> trans-Tetradec-2-enoyl-CoA + FADH2 (R03990, EC 1.3.99.-). Catalysed by acyl-CoA dehydrogenase: D0B88_03060.
Step 6: trans-Tetradec-2-enoyl-CoA <=> (S)-3-Hydroxytetradecanoyl-CoA. (S)-3-Hydroxytetradecanoyl-CoA <=> trans-Tetradec-2-enoyl-CoA + H2O (R04740, EC 4.2.1.17). Catalysed by 3-hydroxyacyl-CoA dehydrogenase / enoyl-CoA hydratase / 3-hydroxybutyryl-CoA epimerase / enoyl-CoA isomerase: fadB.
Step 7: (S)-3-Hydroxytetradecanoyl-CoA <=> 3-Oxotetradecanoyl-CoA. (S)-3-Hydroxytetradecanoyl-CoA + NAD+ <=> 3-Oxotetradecanoyl-CoA + NADH (R04739, EC 1.1.1.35). Catalysed by 3-hydroxyacyl-CoA dehydrogenase / enoyl-CoA hydratase / 3-hydroxybutyryl-CoA epimerase / enoyl-CoA isomerase: fadB.
Step 8: 3-Oxotetradecanoyl-CoA <=> Lauroyl-CoA + Acetyl-CoA. Lauroyl-CoA + Acetyl-CoA <=> CoA + 3-Oxotetradecanoyl-CoA (R03858, EC 2.3.1.16). Catalysed by acetyl-CoA acyltransferase: fadA.
Step 9: Lauroyl-CoA <=> 2-trans-Dodecenoyl-CoA. Lauroyl-CoA + FAD <=> 2-trans-Dodecenoyl-CoA + FADH2 (R03857, EC 1.3.99.-). Catalysed by acyl-CoA dehydrogenase: D0B88_03060.
Step 10: 2-trans-Dodecenoyl-CoA <=> (S)-3-Hydroxydodecanoyl-CoA. (S)-3-Hydroxydodecanoyl-CoA <=> 2-trans-Dodecenoyl-CoA + H2O (R04170, EC 4.2.1.17). Catalysed by 3-hydroxyacyl-CoA dehydrogenase / enoyl-CoA hydratase / 3-hydroxybutyryl-CoA epimerase / enoyl-CoA isomerase: fadB.
Step 11: (S)-3-Hydroxydodecanoyl-CoA <=> 3-Oxododecanoyl-CoA. (S)-3-Hydroxydodecanoyl-CoA + NAD+ <=> 3-Oxododecanoyl-CoA + NADH + H+ (R04741, EC 1.1.1.35). Catalysed by 3-hydroxyacyl-CoA dehydrogenase / enoyl-CoA hydratase / 3-hydroxybutyryl-CoA epimerase / enoyl-CoA isomerase: fadB.
Step 12: 3-Oxododecanoyl-CoA <=> Decanoyl-CoA + Acetyl-CoA. Decanoyl-CoA + Acetyl-CoA <=> CoA + 3-Oxododecanoyl-CoA (R04742, EC 2.3.1.16). Catalysed by acetyl-CoA acyltransferase: fadA.
Step 13: Decanoyl-CoA <=> trans-Dec-2-enoyl-CoA. Decanoyl-CoA + FAD <=> trans-Dec-2-enoyl-CoA + FADH2 (R04754, EC 1.3.99.-). Catalysed by acyl-CoA dehydrogenase: D0B88_03060.
Step 14: trans-Dec-2-enoyl-CoA <=> (S)-Hydroxydecanoyl-CoA. (S)-Hydroxydecanoyl-CoA <=> trans-Dec-2-enoyl-CoA + H2O (R04744, EC 4.2.1.17). Catalysed by 3-hydroxyacyl-CoA dehydrogenase / enoyl-CoA hydratase / 3-hydroxybutyryl-CoA epimerase / enoyl-CoA isomerase: fadB.
Step 15: (S)-Hydroxydecanoyl-CoA <=> 3-Oxodecanoyl-CoA. Reaction R04743. No gene is listed for this step.
Step 16: 3-Oxodecanoyl-CoA <=> Octanoyl-CoA + Acetyl-CoA. Octanoyl-CoA + Acetyl-CoA <=> CoA + 3-Oxodecanoyl-CoA (R03778, EC 2.3.1.16). Catalysed by acetyl-CoA acyltransferase: fadA.
Step 17: Octanoyl-CoA <=> trans-Oct-2-enoyl-CoA. Octanoyl-CoA + FAD <=> trans-Oct-2-enoyl-CoA + FADH2 (R03777, EC 1.3.99.-). Catalysed by acyl-CoA dehydrogenase: D0B88_03060.
Step 18: trans-Oct-2-enoyl-CoA <=> (S)-3-Hydroxyoctanoyl-CoA. (S)-3-Hydroxyoctanoyl-CoA <=> trans-Oct-2-enoyl-CoA + H2O (R04746, EC 4.2.1.17). Catalysed by 3-hydroxyacyl-CoA dehydrogenase / enoyl-CoA hydratase / 3-hydroxybutyryl-CoA epimerase / enoyl-CoA isomerase: fadB.
Step 19: (S)-3-Hydroxyoctanoyl-CoA <=> 3-Oxooctanoyl-CoA. (S)-3-Hydroxyoctanoyl-CoA + NAD+ <=> 3-Oxooctanoyl-CoA + NADH + H+ (R04745, EC 1.1.1.35). Catalysed by 3-hydroxyacyl-CoA dehydrogenase / enoyl-CoA hydratase / 3-hydroxybutyryl-CoA epimerase / enoyl-CoA isomerase: fadB.
Step 20: 3-Oxooctanoyl-CoA <=> Hexanoyl-CoA + Acetyl-CoA. Hexanoyl-CoA + Acetyl-CoA <=> CoA + 3-Oxooctanoyl-CoA (R04747, EC 2.3.1.16). Catalysed by acetyl-CoA acyltransferase: fadA.
Step 21: Hexanoyl-CoA <=> trans-Hex-2-enoyl-CoA. Hexanoyl-CoA + FAD <=> trans-Hex-2-enoyl-CoA + FADH2 (R04751, EC 1.3.99.-). Catalysed by acyl-CoA dehydrogenase: D0B88_03060.
Step 22: trans-Hex-2-enoyl-CoA <=> (S)-Hydroxyhexanoyl-CoA. (S)-Hydroxyhexanoyl-CoA <=> trans-Hex-2-enoyl-CoA + H2O (R04749, EC 4.2.1.17). Catalysed by 3-hydroxyacyl-CoA dehydrogenase / enoyl-CoA hydratase / 3-hydroxybutyryl-CoA epimerase / enoyl-CoA isomerase: fadB.
Step 23: (S)-Hydroxyhexanoyl-CoA <=> 3-Oxohexanoyl-CoA. (S)-Hydroxyhexanoyl-CoA + NAD+ <=> 3-Oxohexanoyl-CoA + NADH + H+ (R04748, EC 1.1.1.35). Catalysed by 3-hydroxyacyl-CoA dehydrogenase / enoyl-CoA hydratase / 3-hydroxybutyryl-CoA epimerase / enoyl-CoA isomerase: fadB.
Step 24: 3-Oxohexanoyl-CoA <=> Butanoyl-CoA + Acetyl-CoA. Acetyl-CoA + Butanoyl-CoA <=> CoA + 3-Oxohexanoyl-CoA (R01177, EC 2.3.1.16). Catalysed by acetyl-CoA acyltransferase: fadA.
Step 25: Butanoyl-CoA <=> Crotonoyl-CoA. Butanoyl-CoA + FAD <=> FADH2 + Crotonoyl-CoA (R01175, EC 1.3.99.-). Catalysed by acyl-CoA dehydrogenase: D0B88_03060.
Step 26: Crotonoyl-CoA <=> (S)-3-Hydroxybutanoyl-CoA. (S)-3-Hydroxybutanoyl-CoA <=> Crotonoyl-CoA + H2O (R03026, EC 4.2.1.17). Catalysed by 3-hydroxyacyl-CoA dehydrogenase / enoyl-CoA hydratase / 3-hydroxybutyryl-CoA epimerase / enoyl-CoA isomerase: fadB.
Step 27: (S)-3-Hydroxybutanoyl-CoA <=> Acetoacetyl-CoA. (S)-3-Hydroxybutanoyl-CoA + NAD+ <=> Acetoacetyl-CoA + NADH + H+ (R01975, EC 1.1.1.35). Catalysed by 3-hydroxyacyl-CoA dehydrogenase / enoyl-CoA hydratase / 3-hydroxybutyryl-CoA epimerase / enoyl-CoA isomerase: fadB.
Step 28: Acetoacetyl-CoA <=> Acetyl-CoA. 2 Acetyl-CoA <=> CoA + Acetoacetyl-CoA (R00238, EC 2.3.1.16). Catalysed by acetyl-CoA acyltransferase: fadA.

Tetrahydrofolate biosynthesis, GTP => THF (module M00126, complete in this genome)
Step 1: GTP <=> Formamidopyrimidine nucleoside triphosphate. GTP + H2O <=> Formamidopyrimidine nucleoside triphosphate (R00428, EC 3.5.4.16). Catalysed by GTP cyclohydrolase IA: folE (D0B88_13730).
Step 2: Formamidopyrimidine nucleoside triphosphate <=> 2,5-Diaminopyrimidine nucleoside triphosphate. Formamidopyrimidine nucleoside triphosphate + H2O <=> 2,5-Diaminopyrimidine nucleoside triphosphate + Formate (R05046, EC 3.5.4.16). Catalysed by GTP cyclohydrolase IA: folE.
Step 3: 2,5-Diaminopyrimidine nucleoside triphosphate <=> 2,5-Diamino-6-(5'-triphosphoryl-3',4'-trihydroxy-2'-oxopentyl)-amino-4-oxopyrimidine (R05048, EC 3.5.4.16). Catalysed by GTP cyclohydrolase IA: folE.
Step 4: 2,5-Diamino-6-(5'-triphosphoryl-3',4'-trihydroxy-2'-oxopentyl)-amino-4-oxopyrimidine <=> 7,8-Dihydroneopterin 3'-triphosphate. 7,8-Dihydroneopterin 3'-triphosphate + H2O <=> 2,5-Diamino-6-(5'-triphosphoryl-3',4'-trihydroxy-2'-oxopentyl)-amino-4-oxopyrimidine (R04639, EC 3.5.4.16). Catalysed by GTP cyclohydrolase IA: folE.
Step 5: 7,8-Dihydroneopterin 3'-triphosphate <=> Dihydroneopterin phosphate. Reaction R04638. No gene is listed for this step.
Step 6: Dihydroneopterin phosphate <=> 7,8-Dihydroneopterin. Reaction R04621. No gene is listed for this step.
* Alternative to steps 5-6: 7,8-Dihydroneopterin 3'-triphosphate <=> 7,8-Dihydroneopterin. 7,8-Dihydroneopterin 3'-triphosphate + 3 H2O <=> 7,8-Dihydroneopterin + 3 Orthophosphate (R04620, EC 3.1.3.1). Catalysed by alkaline phosphatase: D0B88_07965; alkaline phosphatase D: D0B88_11580.
Step 7: 7,8-Dihydroneopterin <=> 6-(Hydroxymethyl)-7,8-dihydropterin. 7,8-Dihydroneopterin <=> Glycolaldehyde + 6-(Hydroxymethyl)-7,8-dihydropterin (R03504, EC 4.1.2.25). Catalysed by 7,8-dihydroneopterin aldolase/epimerase/oxygenase: folB (D0B88_19085).
Step 8: 6-(Hydroxymethyl)-7,8-dihydropterin <=> 6-Hydroxymethyl-7,8-dihydropterin diphosphate. ATP + 6-(Hydroxymethyl)-7,8-dihydropterin <=> AMP + 6-Hydroxymethyl-7,8-dihydropterin diphosphate (R03503, EC 2.7.6.3). Catalysed by 2-amino-4-hydroxy-6-hydroxymethyldihydropteridine diphosphokinase: folK (D0B88_06345), folK (D0B88_19080).
Step 9: From the product of step 7: 6-(Hydroxymethyl)-7,8-dihydropterin <=> Dihydropteroate. 6-(Hydroxymethyl)-7,8-dihydropterin + 4-Aminobenzoate <=> Dihydropteroate + H2O (R03066, EC 2.5.1.15). Catalysed by dihydropteroate synthase: folP (D0B88_17155).
Step 10: From the product of step 8: 6-Hydroxymethyl-7,8-dihydropterin diphosphate <=> Dihydropteroate. 6-Hydroxymethyl-7,8-dihydropterin diphosphate + 4-Aminobenzoate <=> Diphosphate + Dihydropteroate (R03067, EC 2.5.1.15). Catalysed by dihydropteroate synthase: folP.
Step 11: Dihydropteroate <=> Dihydrofolate. ATP + Dihydropteroate + L-Glutamate <=> ADP + Orthophosphate + Dihydrofolate (R02237, EC 6.3.2.12, 6.3.2.17). Catalysed by dihydrofolate synthase / folylpolyglutamate synthase: D0B88_14735.
Step 12: Dihydrofolate <=> Tetrahydrofolate. Tetrahydrofolate + NAD+ <=> Dihydrofolate + NADH + H+ (R00936, EC 1.5.1.3). Catalysed by dihydrofolate reductase: D0B88_02085. Alternatively: Tetrahydrofolate + NADP+ <=> Dihydrofolate + NADPH + H+ (R00939, EC 1.5.1.3). Catalysed by dihydrofolate reductase: D0B88_02085.

Pentose phosphate pathway (Pentose phosphate cycle) (module M00004, complete in this genome)
Step 1: beta-D-Glucose 6-phosphate <=> D-Glucono-1,5-lactone 6-phosphate. beta-D-Glucose 6-phosphate + NADP+ <=> D-Glucono-1,5-lactone 6-phosphate + NADPH + H+ (R02736, EC 1.1.1.363, 1.1.1.49). Catalysed by glucose-6-phosphate 1-dehydrogenase: zwf (D0B88_10010). Alternatively: beta-D-Glucose 6-phosphate + NAD+ <=> D-Glucono-1,5-lactone 6-phosphate + NADH + H+ (R10907, EC 1.1.1.363). Catalysed by glucose-6-phosphate 1-dehydrogenase: zwf.
Step 2: D-Glucono-1,5-lactone 6-phosphate <=> 6-Phospho-D-gluconate. D-Glucono-1,5-lactone 6-phosphate + H2O <=> 6-Phospho-D-gluconate (R02035, EC 3.1.1.31). Catalysed by 6-phosphogluconolactonase: pgl (D0B88_10015); 6-phosphogluconolactonase: D0B88_00040.
Step 3: 6-Phospho-D-gluconate <=> D-Ribulose 5-phosphate. 6-Phospho-D-gluconate + NADP+ <=> D-Ribulose 5-phosphate + CO2 + NADPH + H+ (R01528, EC 1.1.1.44). Catalysed by 6-phosphogluconate dehydrogenase: gnd (D0B88_06905). Alternatively: 6-Phospho-D-gluconate + NAD+ <=> D-Ribulose 5-phosphate + CO2 + NADH + H+ (R10221, EC 1.1.1.343). Catalysed by 6-phosphogluconate dehydrogenase: gnd.
Step 4: D-Ribulose 5-phosphate <=> D-Xylulose 5-phosphate (R01529, EC 5.1.3.1). Catalysed by ribulose-phosphate 3-epimerase: D0B88_17120.
Step 5: From the product of step 3: D-Ribulose 5-phosphate <=> D-Ribose 5-phosphate. D-Ribose 5-phosphate <=> D-Ribulose 5-phosphate (R01056, EC 5.3.1.6). Catalysed by ribose 5-phosphate isomerase A: rpiA (D0B88_05440).
Step 6: D-Ribose 5-phosphate + D-Xylulose 5-phosphate <=> Sedoheptulose 7-phosphate + D-Glyceraldehyde 3-phosphate. Sedoheptulose 7-phosphate + D-Glyceraldehyde 3-phosphate <=> D-Ribose 5-phosphate + D-Xylulose 5-phosphate (R01641, EC 2.2.1.1). Catalysed by transketolase: tkt (D0B88_05330).
Step 7: Sedoheptulose 7-phosphate + D-Glyceraldehyde 3-phosphate <=> D-Erythrose 4-phosphate + D-Fructose 6-phosphate (R08575, EC 2.2.1.2). Catalysed by transaldolase: tal (D0B88_15340).
Step 8: D-Erythrose 4-phosphate + D-Xylulose 5-phosphate <=> D-Fructose 6-phosphate + D-Glyceraldehyde 3-phosphate. D-Fructose 6-phosphate + D-Glyceraldehyde 3-phosphate <=> D-Erythrose 4-phosphate + D-Xylulose 5-phosphate (R01067, EC 2.2.1.1). Catalysed by transketolase: tkt.
Step 9: D-Fructose 6-phosphate <=> alpha-D-Glucose 6-phosphate. alpha-D-Glucose 6-phosphate <=> D-Fructose 6-phosphate (R13199, EC 5.3.1.9). Catalysed by glucose-6-phosphate isomerase: D0B88_10000.
Step 10: alpha-D-Glucose 6-phosphate <=> beta-D-Glucose 6-phosphate (R02739, EC 5.1.3.15, 5.3.1.9). Catalysed by glucose-6-phosphate 1-epimerase: D0B88_13885; glucose-6-phosphate isomerase: D0B88_10000.

Citrate cycle (TCA cycle, Krebs cycle) (module M00009, complete in this genome)
Step 1: Acetyl-CoA + Oxaloacetate <=> Citrate. Citrate + CoA <=> Acetyl-CoA + H2O + Oxaloacetate (R00351, EC 2.3.3.1). Catalysed by citrate synthase: D0B88_12005.
Step 2: Citrate <=> Isocitrate. Citrate <=> cis-Aconitate + H2O (R01325, EC 4.2.1.3). Catalysed by aconitate hydratase 2 / 2-methylisocitrate dehydratase: acnB (D0B88_13085). Then: Isocitrate <=> cis-Aconitate + H2O (R01900, EC 4.2.1.3). Catalysed by aconitate hydratase 2 / 2-methylisocitrate dehydratase: acnB. Alternatively: Citrate <=> Isocitrate (R01324, EC 4.2.1.3). Catalysed by aconitate hydratase 2 / 2-methylisocitrate dehydratase: acnB.
Step 3: Isocitrate <=> 2-Oxoglutarate. Isocitrate + NADP+ <=> Oxalosuccinate + NADPH + H+ (R01899, EC 1.1.1.42). Catalysed by isocitrate dehydrogenase: D0B88_16760. Then: Oxalosuccinate <=> 2-Oxoglutarate + CO2 (R00268, EC 1.1.1.42). Catalysed by isocitrate dehydrogenase: D0B88_16760. Alternatively: Isocitrate + NADP+ <=> 2-Oxoglutarate + CO2 + NADPH + H+ (R00267, EC 1.1.1.42). Catalysed by isocitrate dehydrogenase: D0B88_16760.
Step 4: 2-Oxoglutarate + Enzyme N6-(lipoyl)lysine => [Dihydrolipoyllysine-residue succinyltransferase] S-succinyldihydrolipoyllysine. 2-Oxoglutarate + Thiamin diphosphate <=> 3-Carboxy-1-hydroxypropyl-ThPP + CO2 (R00621, EC 1.2.4.2). Catalysed by 2-oxoglutarate dehydrogenase E1 component: D0B88_12030. Then: 3-Carboxy-1-hydroxypropyl-ThPP + Enzyme N6-(lipoyl)lysine <=> [Dihydrolipoyllysine-residue succinyltransferase] S-succinyldihydrolipoyllysine + Thiamin diphosphate (R03316, EC 1.2.4.2). Catalysed by 2-oxoglutarate dehydrogenase E1 component: D0B88_12030. Alternatively: 2-Oxoglutarate + Enzyme N6-(lipoyl)lysine <=> [Dihydrolipoyllysine-residue succinyltransferase] S-succinyldihydrolipoyllysine + CO2 (R01700, EC 1.2.4.2). Catalysed by 2-oxoglutarate dehydrogenase E1 component: D0B88_12030.
Step 5: [Dihydrolipoyllysine-residue succinyltransferase] S-succinyldihydrolipoyllysine => Succinyl-CoA + Enzyme N6-(dihydrolipoyl)lysine. Succinyl-CoA + Enzyme N6-(dihydrolipoyl)lysine <=> CoA + [Dihydrolipoyllysine-residue succinyltransferase] S-succinyldihydrolipoyllysine (R02570, EC 2.3.1.61). Catalysed by 2-oxoglutarate dehydrogenase E2 component (dihydrolipoamide succinyltransferase): D0B88_12035.
Step 6: Enzyme N6-(dihydrolipoyl)lysine <=> Enzyme N6-(lipoyl)lysine. Enzyme N6-(dihydrolipoyl)lysine + NAD+ <=> Enzyme N6-(lipoyl)lysine + NADH + H+ (R07618, EC 1.8.1.4). Catalysed by dihydrolipoyl dehydrogenase: lpdA (D0B88_04995), lpdA (D0B88_12040), D0B88_13895.
Step 7: Succinyl-CoA <=> Succinate. ATP + Succinate + CoA <=> ADP + Orthophosphate + Succinyl-CoA (R00405, EC 6.2.1.5). Catalysed by succinyl-CoA synthetase alpha subunit: D0B88_12050; succinyl-CoA synthetase beta subunit: D0B88_12045.
Step 8: Succinate <=> Fumarate. Quinone + Succinate <=> Hydroquinone + Fumarate (R02164, EC 1.3.5.1). Catalysed by succinate dehydrogenase flavoprotein subunit: D0B88_12020; succinate dehydrogenase iron-sulfur subunit: D0B88_12025; succinate dehydrogenase cytochrome b subunit: sdhC (D0B88_12010); succinate dehydrogenase membrane anchor subunit: sdhD (D0B88_12015).
Step 9: Fumarate <=> (S)-Malate. (S)-Malate <=> Fumarate + H2O (R01082, EC 4.2.1.2). Catalysed by fumarate hydratase, class I: D0B88_17010; fumarate hydratase, class II: D0B88_12130.
Step 10: (S)-Malate <=> Oxaloacetate. (S)-Malate + NAD+ <=> Oxaloacetate + NADH + H+ (R00342, EC 1.1.1.37). Catalysed by malate dehydrogenase: D0B88_13890.

Valine/isoleucine biosynthesis, pyruvate => valine / 2-oxobutanoate => isoleucine (module M00019, complete in this genome)
Step 1: Pyruvate <=> (S)-2-Acetolactate. (S)-2-Acetolactate + CO2 <=> 2 Pyruvate (R00226, EC 2.2.1.6). Catalysed by acetolactate synthase I/II/III large subunit: D0B88_01120, D0B88_11215; acetolactate synthase I/III small subunit: D0B88_01115.
Step 2: (S)-2-Acetolactate <=> 3-Hydroxy-3-methyl-2-oxobutanoic acid (R05071, EC 1.1.1.86). Catalysed by ketol-acid reductoisomerase: D0B88_01080.
Step 3: 3-Hydroxy-3-methyl-2-oxobutanoic acid => (R)-2,3-Dihydroxy-3-methylbutanoate. (R)-2,3-Dihydroxy-3-methylbutanoate + NADP+ <=> 3-Hydroxy-3-methyl-2-oxobutanoic acid + NADPH + H+ (R04440, EC 1.1.1.86). Catalysed by ketol-acid reductoisomerase: D0B88_01080.
* Alternative to steps 2-3: (S)-2-Acetolactate => (R)-2,3-Dihydroxy-3-methylbutanoate. (R)-2,3-Dihydroxy-3-methylbutanoate + NADP+ <=> (S)-2-Acetolactate + NADPH + H+ (R04439, EC 1.1.1.86). Catalysed by ketol-acid reductoisomerase: D0B88_01080.
Step 4: (R)-2,3-Dihydroxy-3-methylbutanoate <=> 3-Methyl-2-oxobutanoic acid. (R)-2,3-Dihydroxy-3-methylbutanoate <=> 3-Methyl-2-oxobutanoic acid + H2O (R04441, EC 4.2.1.9). Catalysed by dihydroxy-acid dehydratase: D0B88_02050.
Step 5: 3-Methyl-2-oxobutanoic acid <=> L-Valine. L-Valine + 2-Oxoglutarate <=> 3-Methyl-2-oxobutanoic acid + L-Glutamate (R01214, EC 2.6.1.42). Catalysed by branched-chain amino acid aminotransferase: D0B88_02005.
Step 6: New starting compound: 2-Oxobutanoate <=> (S)-2-Aceto-2-hydroxybutanoate. Pyruvate + 2-Oxobutanoate <=> (S)-2-Aceto-2-hydroxybutanoate + CO2 (R08648, EC 2.2.1.6). Catalysed by acetolactate synthase I/II/III large subunit: D0B88_01120, D0B88_11215; acetolactate synthase I/III small subunit: D0B88_01115.
Step 7: (S)-2-Aceto-2-hydroxybutanoate <=> (R)-3-Hydroxy-3-methyl-2-oxopentanoate (R05069, EC 1.1.1.86). Catalysed by ketol-acid reductoisomerase: D0B88_01080.
Step 8: (R)-3-Hydroxy-3-methyl-2-oxopentanoate => (R)-2,3-Dihydroxy-3-methylpentanoate. (R)-2,3-Dihydroxy-3-methylpentanoate + NADP+ <=> (R)-3-Hydroxy-3-methyl-2-oxopentanoate + NADPH + H+ (R05068, EC 1.1.1.86). Catalysed by ketol-acid reductoisomerase: D0B88_01080.
Step 9: (R)-2,3-Dihydroxy-3-methylpentanoate <=> (S)-3-Methyl-2-oxopentanoic acid. (R)-2,3-Dihydroxy-3-methylpentanoate <=> (S)-3-Methyl-2-oxopentanoic acid + H2O (R05070, EC 4.2.1.9). Catalysed by dihydroxy-acid dehydratase: D0B88_02050.
Step 10: (S)-3-Methyl-2-oxopentanoic acid <=> L-Isoleucine. L-Isoleucine + 2-Oxoglutarate <=> (S)-3-Methyl-2-oxopentanoic acid + L-Glutamate (R02199, EC 2.6.1.42). Catalysed by branched-chain amino acid aminotransferase: D0B88_02005.

De novo purine biosynthesis, PRPP + glutamine => IMP (module M00048, complete in this genome)
Step 1: 5-Phospho-alpha-D-ribose 1-diphosphate + L-Glutamine <=> 5-Phosphoribosylamine. 5-Phosphoribosylamine + Diphosphate + L-Glutamate <=> L-Glutamine + 5-Phospho-alpha-D-ribose 1-diphosphate + H2O (R01072, EC 2.4.2.14). Catalysed by amidophosphoribosyltransferase: D0B88_14720.
Step 2: 5-Phosphoribosylamine <=> 5'-Phosphoribosylglycinamide. ATP + 5-Phosphoribosylamine + Glycine <=> ADP + Orthophosphate + 5'-Phosphoribosylglycinamide (R04144, EC 6.3.4.13). Catalysed by phosphoribosylamine---glycine ligase: D0B88_09465.
Step 3: 5'-Phosphoribosylglycinamide <=> 5'-Phosphoribosyl-N-formylglycinamide. 10-Formyltetrahydrofolate + 5'-Phosphoribosylglycinamide <=> Tetrahydrofolate + 5'-Phosphoribosyl-N-formylglycinamide (R04325, EC 2.1.2.2). Catalysed by phosphoribosylglycinamide formyltransferase 1: D0B88_15605.
Step 4: 5'-Phosphoribosyl-N-formylglycinamide <=> 2-(Formamido)-N1-(5'-phosphoribosyl)acetamidine. ATP + 5'-Phosphoribosyl-N-formylglycinamide + L-Glutamine + H2O <=> ADP + Orthophosphate + 2-(Formamido)-N1-(5'-phosphoribosyl)acetamidine + L-Glutamate (R04463, EC 6.3.5.3). Catalysed by phosphoribosylformylglycinamidine synthase: D0B88_16120.
Step 5: 2-(Formamido)-N1-(5'-phosphoribosyl)acetamidine <=> Aminoimidazole ribotide. ATP + 2-(Formamido)-N1-(5'-phosphoribosyl)acetamidine <=> ADP + Orthophosphate + Aminoimidazole ribotide (R04208, EC 6.3.3.1). Catalysed by phosphoribosylformylglycinamidine cyclo-ligase: D0B88_15600.
